E. coli iJR904 (bioasp/meneco-pp): Lipopolysaccharide Biosynthesis / Recycling
Organism: an organism or community that the file does not name
17 reactions.
The model file names no subsystems; reactions are grouped by the subsystem or pathway that their identifiers have in BiGG, VMH, KEGG or MetaCyc, so a group may be only a fragment of its pathway.

1. Endotoxin Synthesis (myristoyl transferase) (EDTXS2), EC 2.3.1.243
   KDO(2)-lipid IV(A) with laurate + Myristoyl-ACP (n-C14:0ACP) → KDO(2)-lipid (A) + ACP  (cytosol)

2. UDP-N-acetylglucosamine acyltransferase (UAGAAT), EC 2.3.1.129
   (R)-3-Hydroxytetradecanoyl-[acyl-carrier protein] + UDP-N-acetyl-D-glucosamine ⇌ UDP-3-O-(3-hydroxytetradecanoyl)-N-acetylglucosamine + ACP  (cytosol)

3. UDP-3-O-acetylglucosamine deacetylase (UHGADA), EC 3.5.1.108
   H2O + UDP-3-O-(3-hydroxytetradecanoyl)-N-acetylglucosamine → Acetate + UDP-3-O-(3-hydroxytetradecanoyl)-D-glucosamine  (cytosol)

4. UDP-3-O-(3-hydroxymyristoyl)glucosamine acyltransferase (U23GAAT), EC 2.3.1.191
   (R)-3-Hydroxytetradecanoyl-[acyl-carrier protein] + UDP-3-O-(3-hydroxytetradecanoyl)-D-glucosamine → H+ + UDP-2,3-bis(3-hydroxytetradecanoyl)glucosamine + ACP  (cytosol)

5. Lipid A disaccaride synthase (LPADSS), EC 2.4.1.182
   2,3-Bis(3-hydroxytetradecanoyl)-beta-D-glucosaminyl 1-phosphate + UDP-2,3-bis(3-hydroxytetradecanoyl)glucosamine → H+ + Lipid A Disaccharide + UDP C9H11N2O12P2  (cytosol)

6. Tetraacyldisaccharide 4'kinase (TDSK), EC 2.7.1.130
   ATP C10H12N5O13P3 + Lipid A Disaccharide → ADP C10H12N5O10P2 + 2,3,2'3'-Tetrakis(beta-hydroxymyristoyl)-D-glucosaminyl-1,6-beta-D-glucosamine 1,4'-bisphosphate + H+  (cytosol)

7. 3-deoxy-D-manno-octulosonic acid transferase (MOAT), EC 2.4.99.12
   CMP-3-deoxy-D-manno-octulosonate + 2,3,2'3'-Tetrakis(beta-hydroxymyristoyl)-D-glucosaminyl-1,6-beta-D-glucosamine 1,4'-bisphosphate → H+ + KDO-lipid IV(A) + CMP C9H12N3O8P  (cytosol)

8. 3-deoxy-D-manno-octulosonic acid transferase (MOAT2), EC 2.4.99.13
   CMP-3-deoxy-D-manno-octulosonate + KDO-lipid IV(A) → H+ + KDO(2)-lipid IV(A) + CMP C9H12N3O8P  (cytosol)

9. UDP-sugar hydrolase (USHD), EC 3.6.1.54
   H2O + UDP-2,3-bis(3-hydroxytetradecanoyl)glucosamine → 2,3-Bis(3-hydroxytetradecanoyl)-beta-D-glucosaminyl 1-phosphate + 2 H+ + UMP C9H11N2O9P  (cytosol)

10. Endotoxin Synthesis (myristoyl transferase) (EDTXS4)
   KDO(2)-lipid IV(A) with palmitoleoyl + Myristoyl-ACP (n-C14:0ACP) → Cold adapted KDO(2)-lipid (A) + ACP  (cytosol)

11. D-glycero-D-manno-heptose 1,7-bisphosphate phosphatase (GMHEPPA)
   D-Glycero-D-manno-heptose 1,7-bisphosphate + H2O → D-Glycero-D-manno-heptose 1-phosphate + Phosphate  (cytosol)

12. D-glycero-D-manno-hepose 1-phosphate adenyltransferase (GMHEPAT), EC 2.7.7.70
   ATP C10H12N5O13P3 + D-Glycero-D-manno-heptose 1-phosphate + H+ → Diphosphate + adphep-DD  (cytosol)

13. ADP-D-glycero-D-manno-heptose epimerase (AGMHE), EC 5.1.3.20
   adphep-DD → adphep-LD  (cytosol)

14. 3-deoxy -D-manno-octulosonic -acid 8-phosphate synthase (KDOPS), EC 2.5.1.55
   D-Arabinose 5-phosphate + H2O + Phosphoenolpyruvate → 3-Deoxy-D-manno-octulosonate 8-phosphate + Phosphate  (cytosol)

15. 3-deoxy-manno-octulosonate-8-phosphatase (KDOPP), EC 3.1.3.45
   H2O + 3-Deoxy-D-manno-octulosonate 8-phosphate → Phosphate + 3-Deoxy-D-manno-2-octulosonate  (cytosol)

16. 3-deoxy-manno-octulosonate cytidylyltransferase (KDOCT2), EC 2.7.7.38
   CTP C9H12N3O14P3 + 3-Deoxy-D-manno-2-octulosonate → CMP-3-deoxy-D-manno-octulosonate + Diphosphate  (cytosol)

17. Sedoheptulose 7-phosphate isomerase (S7PI), EC 5.3.1.28
   Sedoheptulose 7-phosphate → D-Glycero-D-manno-heptose 7-phosphate  (cytosol)